Glycerolipid metabolism - Salmonella enterica subsp. enterica serovar Heidelberg CFSAN002069
KEGG pathway senh00561
Organism: Salmonella enterica subsp. enterica serovar Heidelberg CFSAN002069 (Prokaryotes > Bacteria > Enterobacteria > Salmonella)
Genes are placed on KEGG's reference pathway by orthology. The organism may not use every step.
Only part of this genome's gene assignments is listed here.
Class: Metabolism > Lipid metabolism

Reactions:
sn-Glycerol 3-phosphate => 1-Acyl-sn-glycerol 3-phosphate. sn-Glycerol 3-phosphate + Acyl-CoA <=> 1-Acyl-sn-glycerol 3-phosphate + CoA (R00851, EC 2.3.1.15). Catalysed by glycerol-3-phosphate O-acyltransferase: CFSAN002069_10925.
1-Acyl-sn-glycerol 3-phosphate => Phosphatidate. Phosphatidate + CoA <=> 1-Acyl-sn-glycerol 3-phosphate + Acyl-CoA (R02241, EC 2.3.1.51). Catalysed by 1-acyl-sn-glycerol-3-phosphate acyltransferase: CFSAN002069_16275.
Glycerol => sn-Glycerol 3-phosphate. ATP + Glycerol <=> ADP + sn-Glycerol 3-phosphate (R00847, EC 2.7.1.30). Catalysed by glycerol kinase: glpK (CFSAN002069_11640).
Acyl phosphate + sn-Glycerol 3-phosphate => 1-Acyl-sn-glycerol 3-phosphate. Acyl phosphate + sn-Glycerol 3-phosphate <=> 1-Acyl-sn-glycerol 3-phosphate + Orthophosphate (R12241, EC 2.3.1.275). Catalysed by acyl phosphate:glycerol-3-phosphate acyltransferase: CFSAN002069_16105.
1,2-Diacyl-sn-glycerol => Phosphatidate. ATP + 1,2-Diacyl-sn-glycerol <=> ADP + Phosphatidate (R02240, EC 2.7.1.107). Catalysed by diacylglycerol kinase (ATP): CFSAN002069_10920.
Digalactosyl-diacylglycerol => 1,2-Diacyl-3-beta-D-galactosyl-sn-glycerol. Digalactosyl-diacylglycerol + H2O <=> 1,2-Diacyl-3-beta-D-galactosyl-sn-glycerol + D-Galactose (R04470, EC 3.2.1.22). Catalysed by alpha-galactosidase: CFSAN002069_10590.
Glycerol <=> Glycerone. Glycerol + NAD+ <=> Glycerone + NADH + H+ (R01034, EC 1.1.1.6). Catalysed by glycerol dehydrogenase: gldA (CFSAN002069_11515), gldA (CFSAN002069_14535).
D-Glycerate => 2-Phospho-D-glycerate. D-Glycerate + ATP <=> 2-Phospho-D-glycerate + ADP (R08572, EC 2.7.1.165). Catalysed by glycerate 2-kinase: CFSAN002069_06215, CFSAN002069_15905, CFSAN002069_17425.
Acyl-[acyl-carrier protein] => Acyl phosphate. Acyl-[acyl-carrier protein] + Orthophosphate <=> Acyl phosphate + Acyl-carrier protein (R12240, EC 2.3.1.274). Catalysed by phosphate acyltransferase: CFSAN002069_03060.
